Burkholderia.gladioli_2_model (LanCong07/maize), a genome-scale metabolic model of Burkholderia gladioli: subsystems with one or two reactions
The model file names no subsystems; reactions are grouped by the subsystem or pathway that their identifiers have in BiGG, VMH, KEGG or MetaCyc, so a group may be only a fragment of its pathway.

1. 3  nucleotidase  guanosine 3  phosphate, EC 3.1.3.6
   Guanosine 3 phosphate + H2O <-> Guanosine + Phosphate  (cytosol)
2. Uricase, EC 1.7.3.3
   2 H2O + O2 + Urate -> Allantoin + CO2 + Hydrogen peroxide  (cytosol)
Subsystem: Nucleotides and nucleic acids

1. 3-oxoadipyl-CoA thiolase, EC 2.3.1.16, 2.3.1.174
   CoA + 3-Oxoadipyl-CoA -> Acetyl-CoA + Succinyl-CoA  (cytosol)
2. 4 carboxymuconolactone decarboxylase, EC 4.1.1.44
   4-Carboxymuconolactone + H+ -> 5-Oxo-4,5-dihydrofuran-2-acetate + CO2  (cytosol)
Subsystem: Benzoate degradation

1. 5 dehydro 4 deoxyglucarate dehydratase   decarboxylating
   5-Dehydro-4-deoxy-D-glucarate + H+ -> 2 5 Dioxopentanoate + CO2 + H2O  (cytosol)
   Genes: bin1_SPAdes_re_assembly_contigs_fa_106
2. Ketoglutarate semialdehyde dehydrogenase
   2 5 Dioxopentanoate + H2O + NADP+ <-> 2-Oxoglutarate + 2 H+ + NADPH  (cytosol)
   Genes: bin1_SPAdes_re_assembly_contigs_fa_74
Subsystem: Alternate Carbon, Ascorbate and Aldarate Metabolism

1. Acetolactate decarboxylase, EC 4.1.1.5
   (S)-2-Acetolactate + H+ -> R Acetoin + CO2  (cytosol)
Subsystem: Carbohydrate Metabolism

1. Acetolactate synthase (step 1)
   H+ + Pyruvate + Thiamine diphosphate -> 2-(alpha-Hydroxyethyl)thiamine diphosphate + CO2  (cytosol)
Subsystem: Glycolysis/Gluconeogensis/Butanoate metabolism

1. Acetolactate synthase (step 2)
   2-(alpha-Hydroxyethyl)thiamine diphosphate + Pyruvate -> (S)-2-Acetolactate + Thiamine diphosphate  (cytosol)
   Genes: bin1_SPAdes_re_assembly_contigs_fa_75
Subsystem: Amino acid metabolism: Valine, Leucine and Isoleucine biosynthesis

1. Acetoin dehydrogenase
   R Acetoin + CoA + NAD+ -> Acetaldehyde + Acetyl-CoA + H+ + NADH  (cytosol)
Subsystem: Alternate Carbon, Butanediol Metabolism

1. DGTP:pyruvate 2-O-phosphotransferase, cytosol, EC 2.7.1.40
   DGDP + H+ + Phosphoenolpyruvate -> DGTP + Pyruvate  (cytosol)
   Genes: bin1_SPAdes_re_assembly_contigs_fa_51
2. ATAH_1
   Allantoate + H2O <-> (-)-Ureidoglycolate + Urea  (cytosol)
Subsystem: Purine metabolism

1. Pyruvate dehydrogenase (dihydrolipoamide dehydrogenase) reversible, EC 1.8.1.4
   Dihydrolipoamide + NAD+ -> H+ + Lipoamide + NADH  (cytosol)
2. Oxoglutarate dehydrogenase (lipoamide), EC 1.2.4.2
   2-Oxoglutarate + H+ + Lipoamide <-> CO2 + S Succinyldihydrolipoamide  (cytosol)
   Genes: bin1_SPAdes_re_assembly_contigs_fa_50
Subsystem: TCA cycle

1. Aldehyde dehydrogenase (indole-3-acetaldehyde, NAD), EC 1.2.1.3
   H2O + Indole 3 acetaldehyde + NAD+ -> 2 H+ + Indole 3 acetate + NADH  (cytosol)
   Genes: bin1_SPAdes_re_assembly_contigs_fa_41
2. ODH2E
   2 Oxoadipate + CoA + NAD+ -> CO2 + Glutaryl-CoA mitochondria + NADH  (cytosol)
   Genes: bin1_SPAdes_re_assembly_contigs_fa_50
Subsystem: Tryptophan metabolism

1. Methylglyoxal synthase, EC 4.2.3.3
   Dihydroxyacetone phosphate -> Methylglyoxal + Phosphate  (cytosol)
   Genes: none (spontaneous)
2. Aldose reductase (methylglyoxal), EC 1.1.1.-
   H+ + Methylglyoxal + NADPH -> Acetol cytosol + NADP+  (cytosol)
   Genes: bin1_SPAdes_re_assembly_contigs_fa_85 or bin1_SPAdes_re_assembly_contigs_fa_87 or bin1_SPAdes_re_assembly_contigs_fa_99
Subsystem: Methylglyoxal Metabolism

1. Alanyl aminopeptidase (cys-gly), EC 3.4.11.1, 3.4.11.2, 3.4.11.23, 3.4.13.-, 3.4.13.18
   Cys Gly + H2O -> L-Cysteine + Glycine  (cytosol)
   Genes: bin1_SPAdes_re_assembly_contigs_fa_90
Subsystem: Cysteine Metabolism

1. Adenosine 5'-phosphosulfate reductase;, EC 1.8.4.10
   Adenosine 5'-phosphosulfate + Reduced thioredoxin -> AMP + 2 H+ + Sulfite + Oxidized thioredoxin  (cytosol)
   Genes: bin1_SPAdes_re_assembly_contigs_fa_127
Subsystem: Sulfur metabolism

1. Catalase, EC 1.11.1.21, 1.11.1.6
   2 Hydrogen peroxide -> 2 H2O + O2  (cytosol)
Subsystem: ROS Detoxification

1. Choline dehydrogenase, EC 1.1.1.1
   Choline + NAD+ -> Betaine aldehyde + H+ + NADH  (cytosol)
   Genes: bin1_SPAdes_re_assembly_contigs_fa_12
2. G glutamyltransferase, EC 2.3.2.2
   L-Alanine + Reduced glutathione -> Cys Gly + 5 L Glutamyl L alanine  (cytosol)
Subsystem: Other Amino Acid Metabolism

1. Menauinol oxidase  72 protons
   4 H+ [cytosol] + Menaquinol 7 [cytosol] + 0.5 O2 [cytosol] -> H2O [cytosol] + 4 H+ [extracellular space] + Menaquinone 7 [cytosol]
   Genes: bin1_SPAdes_re_assembly_contigs_fa_16
Subsystem: Membrane bioenergetics

1. D-Amino acid dehydrogenase, EC 1.4.99.1
   D-Alanine + FAD + H2O -> FADH2 + Ammonium + Pyruvate  (cytosol)
   Genes: bin1_SPAdes_re_assembly_contigs_fa_76
Subsystem: Alanine and Aspartate Metabolism

1. Diaminopimelate decarboxylase, EC 4.1.1.20
   Meso-2,6-Diaminoheptanedioate + H+ -> CO2 + L-Lysine  (cytosol)
   Genes: bin1_SPAdes_re_assembly_contigs_fa_67
Subsystem: Threonine and Lysine Metabolism

1. Dihydoorotic acid dehydrogenase, EC 1.3.1.14
   NADH + Orotate + H+ -> (S)-Dihydroorotate + NAD+  (cytosol)
Subsystem: Pyrimidine Biosynthesis

1. D Fructose 1 phosphate D glyceraldehyde 3 phosphate lyase, EC 4.1.2.13
   D-Fructose 1-phosphate <-> Dihydroxyacetone phosphate + D-Glyceraldehyde  (cytosol)
   Genes: bin1_SPAdes_re_assembly_contigs_fa_51
2. Mannose 1 phosphate guanylyltransferase, EC 2.7.7.13
   GTP + H+ + D-Mannose 1-phosphate -> GDP-D-mannose + Diphosphate  (cytosol)
   Genes: bin1_SPAdes_re_assembly_contigs_fa_59
Subsystem: Fructose and mannose metabolism

1. Formate dehydrogenase, EC 1.2.1.2
   Formate + NAD+ -> CO2 + NADH  (cytosol)
   Genes: bin1_SPAdes_re_assembly_contigs_fa_32 or bin1_SPAdes_re_assembly_contigs_fa_40 or bin1_SPAdes_re_assembly_contigs_fa_56
Subsystem: Methane metabolism

1. Glycerol 3 phosphate dehydrogenase  menaquinone 7
   Glycerol 3-phosphate + Menaquinone 7 -> Dihydroxyacetone phosphate + Menaquinol 7  (cytosol)
Subsystem: Glycerophospholipid metabolism

1. GCDH
   Glutaryl-CoA mitochondria <-> Crotonoyl-CoA + CO2 + H+  (cytosol)
2. OGDE1
   2 Oxoadipate + Lipoamide + H+ -> S-Glutaryldihydrolipoamide + CO2  (cytosol)
   Genes: bin1_SPAdes_re_assembly_contigs_fa_50
Subsystem: Lysine degradation

1. GGLUCT2
   5 L Glutamyl L alanine -> 5-Oxoproline + L-Alanine  (cytosol)
Subsystem: Membrane Metabolism

1. D-glucarate transport via proton symport, reversible
   D-Glucarate [extracellular space] + H+ [extracellular space] -> D-Glucarate [cytosol] + H+ [cytosol]
   Genes: bin1_SPAdes_re_assembly_contigs_fa_74
Subsystem: Putative Transporters

1. D-Glyceraldehyde dehydrogenase, EC 1.2.1.3
   D-Glyceraldehyde + H2O + NAD+ -> (R)-Glycerate + 2 H+ + NADH  (cytosol)
   Genes: bin1_SPAdes_re_assembly_contigs_fa_41
Subsystem: Glycerolipid metabolism

1. Indole 3 pyruvate decarboxylase, EC 4.1.1.43, 4.1.1.74
   H+ + Indolepyruvate <-> CO2 + Indole 3 acetaldehyde  (cytosol)
2. Shikimate dehydrogenase, EC 1.1.1.25, 1.1.1.282
   3-Dehydroshikimate + H+ + NADPH <-> NADP+ + Shikimate  (cytosol)
Subsystem: Tyrosine, Tryptophan, and Phenylalanine Metabolism

1. R00457
   2-Oxoglutarate + L-Lysine <-> L 2 Aminoadipate 6 semialdehyde + L-Glutamate  (cytosol)
Subsystem: L-alpha-aminoadipic acid (L-AAA) biosynthesis

1. Malic enzyme (NAD), EC 1.1.1.38, 1.1.1.39
   L-Malate + NAD+ -> CO2 + NADH + Pyruvate  (cytosol)
   Genes: bin1_SPAdes_re_assembly_contigs_fa_24
2. Malic enzyme (NADP), EC 1.1.1.40
   L-Malate + NADP+ -> CO2 + NADPH + Pyruvate  (cytosol)
   Genes: bin1_SPAdes_re_assembly_contigs_fa_24
Subsystem: Anaplerotic Reactions

1. 2-C-methyl-D-erythritol 4-phosphate cytidylyltransferase
   2-C-methyl-D-erythritol 4-phosphate + CTP + H+ -> 4-(cytidine 5'-diphospho)-2-C-methyl-D-erythritol + Diphosphate  (cytosol)
Subsystem: Cofactor and Prosthetic Group Biosynthesis, Terpenoid backbone biosynthesis

1. (S)-Methylmalonate semialdehyde:NAD+ oxidoreductase (CoA-propanoylating), EC 1.2.1.27
   CoA + (S)-Methylmalonate semialdehyde + NAD+ -> CO2 + NADH + Propanoyl-CoA  (cytosol)
Subsystem: Propanoate metabolism

1. 5,10-methylenetetrahydrofolate reductase (FADH2), EC 1.7.99.5
   FADH2 + H+ + 5,10-Methylenetetrahydrofolate -> 5-Methyltetrahydrofolate + FAD  (cytosol)
Subsystem: Vitamins and Cofactor Biosynthesis

1. NO3abc
   ATP [cytosol] + H2O [cytosol] + Nitrate [extracellular space] -> ADP [cytosol] + H+ [cytosol] + Nitrate [cytosol] + Phosphate [cytosol]
2. TAGabc
   ATP [cytosol] + H2O [cytosol] + D-Tagaturonate [extracellular space] -> ADP [cytosol] + 2 H+ [cytosol] + Phosphate [cytosol] + D-Tagaturonate [cytosol]
Subsystem: ATP-driven transport

1. 3-oxoacid CoA-transferase (Succinyl-CoA: acetoacetate), EC 2.8.3.5
   Acetoacetate + Succinyl-CoA <-> Acetoacetyl-CoA + Succinate  (cytosol)
Subsystem: Central Metabolism

1. OIVD2E
   (S)-3-Methyl-2-oxopentanoate + CoA + 4 H+ + NAD+ -> CO2 + 2-methylbutanoyl-CoA + NADH  (cytosol)
2. VOR2bE
   3-Methyl-2-oxobutanoate + CoA + Oxidized ferredoxin -> CO2 + Reduced ferredoxin + H+ + Isobutyryl-CoA  (cytosol)
Subsystem: Stickland Reaction

1. 5-Oxoproline amidohydrolase (ATP-hydrolysing) (ir), EC 3.5.2.9
   5-Oxoproline + ATP + 2 H2O -> ADP + L-Glutamate + H+ + Phosphate  (cytosol)
   Genes: bin1_SPAdes_re_assembly_contigs_fa_10
Subsystem: Glutathione metabolism

1. Ornithine transaminase, EC 2.6.1.13
   2-Oxoglutarate + L Ornithine -> L-Glutamate 5-semialdehyde + L-Glutamate  (cytosol)
Subsystem: Amino acids and related molecules

1. OXACOAL, EC 6.2.1.8
   ATP + CoA + Oxalate <-> AMP + Oxalyl-CoA + Diphosphate  (cytosol)
Subsystem: Glyoxylate Metabolism

1. PDH2
   CoA + FMN C17H19N4O9P + H+ + Pyruvate -> Acetyl-CoA + CO2 + Reduced FMN  (cytosol)
Subsystem: Glycolysis

1. Pyruvate dehydrogenase (lipoamide), EC 1.2.4.1
   H+ + Lipoamide + Pyruvate -> S-Acetyldihydrolipoamide + CO2  (cytosol)
   Genes: bin1_SPAdes_re_assembly_contigs_fa_75
Subsystem: Gluconeogenesis

1. Sulfate adenylyltransferase, EC 2.7.7.4
   ATP + H+ + Sulfate -> Adenosine 5'-phosphosulfate + Diphosphate  (cytosol)
Subsystem: Nucleotides

1. SUCMALt
   L-Malate [cytosol] + Succinate [extracellular space] <-> L-Malate [extracellular space] + Succinate [cytosol]
Subsystem: MAL transport

1. Sulfite reductase  NADPH2, EC 1.8.1.2
   3 H2O + Hydrogen sulfide + 3 NADP+ <-> 5 H+ + 3 NADPH + Sulfite  (cytosol)
Subsystem: Phosphate and sulfur

1. Ferredoxin-sulfite reductase, EC 1.8.7.1
   6 Reduced ferredoxin + 8 H+ + Sulfite -> 6 Oxidized ferredoxin + 3 H2O + Hydrogen sulfide  (cytosol)
Subsystem: Sulfur Cysteine and methionine metabolism

1. 5,6,7,8-Tetrahydrofolate:NADP+ oxidoreductase, EC 1.5.1.3
   Folate + 2 H+ + 2 NADPH -> 2 NADP+ + 5,6,7,8-Tetrahydrofolate  (cytosol)
Subsystem: Folate biosynthesis

1. Thiamine diphosphokinase, EC 2.7.6.2
   ATP + Thiamin -> AMP + H+ + Thiamine diphosphate  (cytosol)
Subsystem: Thiamine metabolism

1. Thymidylate synthase (FAD dependent), EC 2.1.1.148
   DUMP + H+ + 5,10-Methylenetetrahydrofolate + NADPH -> DTMP + NADP+ + 5,6,7,8-Tetrahydrofolate  (cytosol)
Subsystem: Pyrimidine metabolism

1. UACCpts
   H2O [cytosol] + Phosphoenolpyruvate [cytosol] + UDP-N-acetyl-3-O-(1-carboxyvinyl)-D-glucosamine [extracellular space] -> 3 H+ [cytosol] + Phosphate [cytosol] + Pyruvate [cytosol] + UDP-N-acetyl-3-O-(1-carboxyvinyl)-D-glucosamine [cytosol]
Subsystem: PEP-dependent transporter

1. UDP-N-acetyl-D-glucosamine 2-epimerase (Hydrolysis), EC 3.2.1.183, 5.1.3.14, 5.1.3.7
   H2O + UDP-N-acetyl-D-glucosamine <-> N-Acetyl-D-mannosamine + H+ + UDP  (cytosol)
Subsystem: Aminosugar metabolism

1. Urease, EC 3.5.1.5
   H2O + 2 H+ + Urea -> CO2 + 2 Ammonium  (cytosol)
   Genes: bin1_SPAdes_re_assembly_contigs_fa_31
Subsystem: UREA CYCLE

1. ATP maintenance requirement, EC 3.6.1.15, 3.6.1.3, 3.6.1.5
   ATP + H2O -> ADP + H+ + Phosphate  (cytosol)
Subsystem: Biomass and maintenance functions